Organism: Mus musculus
Category: Metabolic

Summary
A triglyceride (TG, triacylglycerol, TAG, or triacylglyceride) is an ester derived from glycerol and three fatty acids. Triglycerides are the main constituents of body fat in humans and other animals, as well as vegetable fat. They are also present in the blood to enable the bidirectional transference of adipose fat and blood glucose from the liver, and are a major component of human skin oils (Wikipedia). De novo biosynthesis of triglycerides is also known as the phosphatidic acid pathway, and it is mainly associated with the liver and adipose tissue. All membrane-localized enzymes are coloured dark green in the image. First, dihydroxyacetone phosphate (or glycerone phosphate) from glycolysis is used by the cytosolic enzyme glycerol-3-phosphate dehydrogenase [NAD(+)] to synthesize sn-glycerol 3-phosphate. Second, the mitochondrial outer membrane enzyme glycerol-3-phosphate acyltransferase esterifies an acyl-group to the sn-1 position of sn-glycerol 3-phosphate to form 1-acyl-sn-glycerol 3-phosphate (lysophosphatidic acid or LPA). The next three steps are localized to the endoplasmic reticulum membrane. The enzyme 1-acyl-sn-glycerol-3-phosphate acyltransferase converts LPA into phosphatidic acid (1,2-diacyl-sn-glycerol 3-phosphate) by esterifying an acyl-group to the sn-2 position of the glycerol backbone. Next, magnesium-dependent phosphatidate phosphatase catalyzes the conversion of phosphatidic acid into diacylglycerol. Last, the enzyme diacylglycerol O-acyltransferase synthesizes triacylglycerol from diacylglycerol and a fatty acyl-CoA.

Steps
1. NADH + Dihydroxyacetone phosphate + Hydrogen Ion => NAD + Glycerol 3-phosphate; catalyst: Glycerol-3-phosphate dehydrogenase [NAD(+)], cytoplasmic (Gpd1)
2. Stearoyl-CoA + Glycerol 3-phosphate => Coenzyme A + LPA(18:0/0:0); catalyst: Glycerol-3-phosphate acyltransferase 1, mitochondrial (Gpam)
3. Transport: LPA(18:0/0:0) [Mitochondrial Outer Membrane] => LPA(18:0/0:0) [Endoplasmic Reticulum Membrane]
4. LPA(18:0/0:0) + Eicosadienoyl-CoA => Coenzyme A + PA(18:0/20:2(11Z,14Z)); catalyst: 1-acyl-sn-glycerol-3-phosphate acyltransferase beta (Agpat2)
5. Water + PA(18:0/20:2(11Z,14Z)) => Phosphate + DG(18:0/20:2(11Z,14Z)/0:0); catalyst: Phosphatidate phosphatase LPIN1 (Lpin1)
6. Osbondoyl-CoA + DG(18:0/20:2(11Z,14Z)/0:0) => Coenzyme A + TG(18:0/20:2(11Z,14Z)/22:5(4Z,7Z,10Z,13Z,16Z)); catalyst: Diacylglycerol O-acyltransferase 1 (Dgat1)

Linked pathways
Glycolysis via Dihydroxyacetone phosphate

Proteins
Diacylglycerol O-acyltransferase 1 (Dgat1, Q9Z2A7); Glycerol-3-phosphate acyltransferase 1, mitochondrial (Gpam, Q61586); Phosphatidate phosphatase LPIN1 (Lpin1, Q91ZP3); 1-acyl-sn-glycerol-3-phosphate acyltransferase beta (Agpat2, Q8K3K7); Glycerol-3-phosphate dehydrogenase [NAD(+)], cytoplasmic (Gpd1, P13707)

Metabolites
Coenzyme A; DG(18:0/20:2(11Z,14Z)/0:0); Dihydroxyacetone phosphate; Eicosadienoyl-CoA; Glycerol 3-phosphate; Hydrogen Ion; LPA(18:0/0:0); NAD; NADH; Osbondoyl-CoA; PA(18:0/20:2(11Z,14Z)); Phosphate; Stearoyl-CoA; TG(18:0/20:2(11Z,14Z)/22:5(4Z,7Z,10Z,13Z,16Z)); Water

Pathway: De Novo Triacylglycerol Biosynthesis TG(18:0/20:2(11Z,14Z)/22:5(4Z,7Z,10Z,13Z,16Z)) (SMP0065987, PW066997)